Brevibacterium casei S18 (Tharos-ux/miscoto_tp): beta-Alanine metabolism
Organism: Brevibacterium casei S18
6 reactions and 13 genes.

1. 3-hydroxyisobutyryl-Coenzyme A hydrolase, EC 3.1.2.4
   H2O + 3-hydroxypropanoyl-CoA(4-) -> H+ + CoA + 3-hydroxypropionate  (cytosol)
   Genes: g.25726.CDS.2985

2. Aminobutyraldehyde dehydrogenase, EC 1.2.1.19
   H2O + NAD+ + 4-Aminobutanal -> 2 H+ + NADH + 4-Aminobutanoate  (cytosol)
   Genes: g.25726.CDS.1552 or g.25726.CDS.2519 or g.25726.CDS.1597 or g.25726.CDS.871 or g.25726.CDS.2930 or g.25726.CDS.1951 or g.25726.CDS.1512 or g.25726.CDS.1866 or g.25726.CDS.3090

3. 4-Aminobutyraldehyde:nad[c]+ oxidoreductase, EC 1.2.1.3
   H2O + NADP+ + 4-Aminobutanal <-> 2 H+ + NADPH + 4-Aminobutanoate  (cytosol)
   Genes: g.25726.CDS.2930 or g.25726.CDS.871 or g.25726.CDS.1597 or g.25726.CDS.1552 or g.25726.CDS.2519 or g.25726.CDS.1512 or g.25726.CDS.1951

4. aspartate 1-decarboxylase, EC 4.1.1.15
   H+ + L-aspartate(1-) -> CO2 + beta-alanine  (cytosol)
   Genes: g.25726.CDS.1423

5. B-alanine-pyruvate aminotransferase, EC 2.6.1.18
   pyruvate + beta-alanine <-> L-alanine + 3-oxopropanoate  (cytosol)
   Genes: g.25726.CDS.1021 or g.25726.CDS.1386

6. beta-Aminopropion aldehyde:NAD+ oxidoreductase, EC 1.2.1.36
   H2O + NAD+ + beta-Aminopropion aldehyde -> 2 H+ + NADH + beta-alanine  (cytosol)
   Genes: g.25726.CDS.1512 or g.25726.CDS.1951 or g.25726.CDS.2930 or g.25726.CDS.871 or g.25726.CDS.1597 or g.25726.CDS.1552 or g.25726.CDS.2519

Genes: g.25726.CDS.2985, g.25726.CDS.1552, g.25726.CDS.2519, g.25726.CDS.1597, g.25726.CDS.871, g.25726.CDS.2930, g.25726.CDS.1951, g.25726.CDS.1512, g.25726.CDS.1866, g.25726.CDS.3090, g.25726.CDS.1021, g.25726.CDS.1386, g.25726.CDS.1423